Cardiolipin Biosynthesis CL(10:0/14:1(9Z)/16:1(11Z)/22:0) (PW004584)

Organism: Saccharomyces cerevisiae S288C
Source: YMDB

Proteins
Probable 1-acyl-sn-glycerol-3-phosphate acyltransferase (SLC1, YDL052C, P33333); Glycerol-3-phosphate O-acyltransferase 1 (GPT1, YBL011W, P32784); Glycerol-3-phosphate O-acyltransferase 2 (GPT2, YKR067W, P36148); Lysophospholipid acyltransferase (ALE1, YOR175C, Q08548); CDP-diacylglycerol--glycerol-3-phosphate 3-phosphatidyltransferase (PGS1, YCL004W, P25578); Phosphatidate cytidylyltransferase (CDS1, YBR029C, P38221); Cardiolipin synthase (CRD1, YDL142C, Q07560); Lipase 5 (TGL5, YOR081C, Q12043); Lipase 4 (TGL4, YKR089C, P36165); Phosphatidylglycerophosphatase GEP4, mitochondrial (GEP4, YHR100C, P38812); Taz1p (N1NWI7); Cld1p (N1P9W4); Mitochondrial distribution and morphology protein 35 (MDM35, YKL053C-A, O60200); Mitochondrial distribution and morphology protein 10 (MDM10, YAL010C, P18409); Maintenance of mitochondrial morphology protein 1 (MMM1, YLL006W, P41800); Mitochondrial distribution and morphology protein 34 (MDM34, YGL219C, P53083); Phosphatidate cytidylyltransferase, mitochondrial (TAM41, YGR046W, P53230); Protein UPS1, mitochondrial (UPS1, YLR193C, Q05776); Lysophosphatidic acid:oleoyl-CoA acyltransferase 1 (LOA1, YPR139C, Q06508); Mitochondrial distribution and morphology protein 12 (MDM12, YOL009C, Q92328)

Metabolites
Coenzyme A; Glycerol 3-phosphate; Pyrophosphate; LPA(16:0/0:0); Cytidine triphosphate; Palmityl-CoA; Dihydroxyacetone phosphate; Cytidine monophosphate; NADPH; NADP; hexadec-2-enoyl-CoA; palmitoyl-CoA; hydron; water; phosphate; PA(16:0/16:1(9Z)); CL(10:0/14:1(9Z)/16:1(11Z)/22:0); 1-MLCL(0:0/16:0/16:0/16:0); 2-MLCL(16:0/16:0/16:0/0:0); CDP-DG(10:0/14:1(9Z)); CDP-DG(16:1(11Z)/22:0); PA(10:0/14:1(9Z)); PGP(16:0/16:0); PG(16:0/16:0); Glycerone phosphate

Reactions of these enzymes among the pathway's metabolites
1. PA(10:0/14:1(9Z)) + Hydrogen Ion + Cytidine triphosphate => Pyrophosphate + CDP-DG(10:0/14:1(9Z)); enzyme: Phosphatidate cytidylyltransferase (CDS1), Phosphatidate cytidylyltransferase, mitochondrial (TAM41)
2. CDP-DG(10:0/14:1(9Z)) + Glycerol 3-phosphate => PGP(16:0/16:0) + Hydrogen Ion + Cytidine monophosphate; enzyme: CDP-diacylglycerol--glycerol-3-phosphate 3-phosphatidyltransferase (PGS1)
3. PGP(16:0/16:0) + water => phosphate + PG(16:0/16:0); enzyme: Phosphatidylglycerophosphatase GEP4, mitochondrial (GEP4)
4. PG(16:0/16:0) + CDP-DG(16:1(11Z)/22:0) => Cytidine monophosphate + Hydrogen Ion + CL(10:0/14:1(9Z)/16:1(11Z)/22:0); enzyme: Cardiolipin synthase (CRD1)
5. CL(10:0/14:1(9Z)/16:1(11Z)/22:0) => 1-MLCL(0:0/16:0/16:0/16:0); enzyme: Cld1p (N1P9W4)
6. 2-MLCL(16:0/16:0/16:0/0:0) => CL(10:0/14:1(9Z)/16:1(11Z)/22:0); enzyme: Taz1p (N1NWI7)